A KEGG organism pathway
Organism: Dehalococcoides mccartyi DCMB5 (Prokaryotes > Bacteria > Chloroflexota > Dehalococcoides)
The steps and any description are KEGG's general ones. This genome's genes are matched to them by orthology.

Reaction sequence 1 (genes listed for only part of it)
1. 5-Phospho-alpha-D-ribose 1-diphosphate <=> 1-(5-Phospho-D-ribosyl)-ATP. 1-(5-Phospho-D-ribosyl)-ATP + Diphosphate <=> ATP + 5-Phospho-alpha-D-ribose 1-diphosphate (R01071, EC 2.4.2.17). Catalysed by ATP phosphoribosyltransferase: hisG (dcmb_812).
2. 1-(5-Phospho-D-ribosyl)-ATP => Phosphoribosyl-AMP. Reaction R04035. No gene is listed for this step.
3. Phosphoribosyl-AMP => 5-(5-Phospho-D-ribosylaminoformimino)-1-(5-phosphoribosyl)-imidazole-4-carboxamide. Phosphoribosyl-AMP + H2O <=> 5-(5-Phospho-D-ribosylaminoformimino)-1-(5-phosphoribosyl)-imidazole-4-carboxamide (R04037, EC 3.5.4.19). Catalysed by phosphoribosyl-AMP cyclohydrolase: dcmb_1188.
4. 5-(5-Phospho-D-ribosylaminoformimino)-1-(5-phosphoribosyl)-imidazole-4-carboxamide <=> N-(5'-Phospho-D-1'-ribulosylformimino)-5-amino-1-(5''-phospho-D-ribosyl)-4-imidazolecarboxamide (R04640, EC 5.3.1.16). Catalysed by phosphoribosylformimino-5-aminoimidazole carboxamide ribotide isomerase: hisA (dcmb_1190).
5. N-(5'-Phospho-D-1'-ribulosylformimino)-5-amino-1-(5''-phospho-D-ribosyl)-4-imidazolecarboxamide => D-erythro-1-(Imidazol-4-yl)glycerol 3-phosphate. N-(5'-Phospho-D-1'-ribulosylformimino)-5-amino-1-(5''-phospho-D-ribosyl)-4-imidazolecarboxamide + L-Glutamine <=> D-erythro-1-(Imidazol-4-yl)glycerol 3-phosphate + 1-(5'-Phosphoribosyl)-5-amino-4-imidazolecarboxamide + L-Glutamate (R04558, EC 4.3.2.10). Catalysed by imidazole glycerol-phosphate synthase subunit HisF: hisF2 (dcmb_1014), hisF1 (dcmb_895); imidazole glycerol-phosphate synthase subunit HisH: hisH (dcmb_1017).
6. D-erythro-1-(Imidazol-4-yl)glycerol 3-phosphate => 3-(Imidazol-4-yl)-2-oxopropyl phosphate. D-erythro-1-(Imidazol-4-yl)glycerol 3-phosphate <=> 3-(Imidazol-4-yl)-2-oxopropyl phosphate + H2O (R03457, EC 4.2.1.19). Catalysed by imidazoleglycerol-phosphate dehydratase: hisB (dcmb_809).
7. 3-(Imidazol-4-yl)-2-oxopropyl phosphate <=> L-Histidinol phosphate. L-Histidinol phosphate + 2-Oxoglutarate <=> 3-(Imidazol-4-yl)-2-oxopropyl phosphate + L-Glutamate (R03243, EC 2.6.1.9). Catalysed by histidinol-phosphate aminotransferase: cobD (dcmb_658), hisC (dcmb_810).
8. L-Histidinol phosphate => L-Histidinol. Reaction R03013. No gene is listed for this step.
9. L-Histidinol => L-Histidinal. L-Histidinol + NAD+ <=> L-Histidinal + NADH + H+ (R03012, EC 1.1.1.23). Catalysed by histidinol dehydrogenase: hisD (dcmb_811).
10. L-Histidinal => L-Histidine. L-Histidinal + H2O + NAD+ <=> L-Histidine + NADH + H+ (R01163, EC 1.1.1.23). Catalysed by histidinol dehydrogenase: hisD.

This pathway is Histidine metabolism - Dehalococcoides mccartyi DCMB5.
KEGG pathway dmd00340
Class: Metabolism > Amino acid metabolism
